One subsystem of 397 (emmaatlls/git_repository_emma), a genome-scale metabolic model of an organism or community that the file does not name: 3 reactions and 5 genes.
The model file names no subsystems; reactions are grouped by the subsystem or pathway that their identifiers have in BiGG, VMH, KEGG or MetaCyc, so a group may be only a fragment of its pathway.

- ADPglucose + H2O => AMP + D-Glucose 1-phosphate + 2 H+ in the cytosol. ADPglucose diphosphatase (EC 3.6.1.13, 3.6.1.21, 3.6.1.9), encoded by NHOLFE_04650.
- DUDP + H2O => DUMP + H+ + Phosphate in the cytosol. Nucleoside-diphosphatase (dUDP) (EC 3.6.1.23), encoded by NHOLFE_00942.
- ATP + H+ + Sulfate => Adenosine 5'-phosphosulfate + Diphosphate in the cytosol. Sulfate adenylyltransferase (EC 2.7.7.4), encoded by NHOLFE_00410 or (NHOLFE_06034 and NHOLFE_06035).

Genes: NHOLFE_04650, NHOLFE_00942, NHOLFE_00410, NHOLFE_06034, NHOLFE_06035

Subsystem: Nucleotides